A KEGG organism pathway
Organism: Pseudarthrobacter sp. So.54 (Prokaryotes > Bacteria > Actinomycetota > Pseudarthrobacter)
Derived from the reference map by orthology, which does not show that the pathway is active here.
Only part of this genome's gene assignments is listed here.

## Reaction sequence 1 (genes listed for only part of it)
1) Pyruvate <=> (S)-2-Acetolactate. Reaction R00226.
2) (S)-2-Acetolactate <=> 3-Hydroxy-3-methyl-2-oxobutanoic acid (R05071, EC 1.1.1.86). Catalysed by ketol-acid reductoisomerase: ilvC (ACOM2C_05755).
3) 3-Hydroxy-3-methyl-2-oxobutanoic acid <=> (R)-2,3-Dihydroxy-3-methylbutanoate. (R)-2,3-Dihydroxy-3-methylbutanoate + NADP+ <=> 3-Hydroxy-3-methyl-2-oxobutanoic acid + NADPH + H+ (R04440, EC 1.1.1.86). Catalysed by ketol-acid reductoisomerase: ilvC.
Alternative to steps 2-3: (S)-2-Acetolactate => (R)-2,3-Dihydroxy-3-methylbutanoate. (R)-2,3-Dihydroxy-3-methylbutanoate + NADP+ <=> (S)-2-Acetolactate + NADPH + H+ (R04439, EC 1.1.1.86). Catalysed by ketol-acid reductoisomerase: ilvC.
4) (R)-2,3-Dihydroxy-3-methylbutanoate <=> 3-Methyl-2-oxobutanoic acid. (R)-2,3-Dihydroxy-3-methylbutanoate <=> 3-Methyl-2-oxobutanoic acid + H2O (R04441, EC 4.2.1.9). Catalysed by dihydroxy-acid dehydratase: ilvD (ACOM2C_05770).
5) 3-Methyl-2-oxobutanoic acid <=> L-Valine. Reaction R01214.
6) New starting compound: 2-Oxobutanoate <=> (S)-2-Aceto-2-hydroxybutanoate. Reaction R08648.
7) (S)-2-Aceto-2-hydroxybutanoate <=> (R)-3-Hydroxy-3-methyl-2-oxopentanoate (R05069, EC 1.1.1.86). Catalysed by ketol-acid reductoisomerase: ilvC.
8) (R)-3-Hydroxy-3-methyl-2-oxopentanoate <=> (R)-2,3-Dihydroxy-3-methylpentanoate. (R)-2,3-Dihydroxy-3-methylpentanoate + NADP+ <=> (R)-3-Hydroxy-3-methyl-2-oxopentanoate + NADPH + H+ (R05068, EC 1.1.1.86). Catalysed by ketol-acid reductoisomerase: ilvC.
9) (R)-2,3-Dihydroxy-3-methylpentanoate <=> (S)-3-Methyl-2-oxopentanoic acid. (R)-2,3-Dihydroxy-3-methylpentanoate <=> (S)-3-Methyl-2-oxopentanoic acid + H2O (R05070, EC 4.2.1.9). Catalysed by dihydroxy-acid dehydratase: ilvD.
10) (S)-3-Methyl-2-oxopentanoic acid <=> L-Isoleucine. Reaction R02199.

## Reaction sequence 2 (genes listed for only part of it)
1) 3-Methyl-2-oxobutanoic acid + Acetyl-CoA <=> alpha-Isopropylmalate. alpha-Isopropylmalate + CoA <=> Acetyl-CoA + 3-Methyl-2-oxobutanoic acid + H2O (R01213, EC 2.3.3.13). Catalysed by 2-isopropylmalate synthase: leuA (ACOM2C_03880).
2) alpha-Isopropylmalate <=> (2R,3S)-3-Isopropylmalate. alpha-Isopropylmalate <=> 2-Isopropylmaleate + H2O (R03968, EC 4.2.1.33). Catalysed by 3-isopropylmalate/(R)-2-methylmalate dehydratase large subunit: leuC (ACOM2C_05655); 3-isopropylmalate/(R)-2-methylmalate dehydratase small subunit: leuD (ACOM2C_05650). Then: (2R,3S)-3-Isopropylmalate <=> 2-Isopropylmaleate + H2O (R04001, EC 4.2.1.33). Catalysed by 3-isopropylmalate/(R)-2-methylmalate dehydratase large subunit: leuC; 3-isopropylmalate/(R)-2-methylmalate dehydratase small subunit: leuD.
3) (2R,3S)-3-Isopropylmalate => 4-Methyl-2-oxopentanoate. Reaction R04426 then R01652.

## Further reactions
5-Phospho-alpha-D-ribose 1-diphosphate <=> 1-(5-Phospho-D-ribosyl)-ATP. 1-(5-Phospho-D-ribosyl)-ATP + Diphosphate <=> ATP + 5-Phospho-alpha-D-ribose 1-diphosphate (R01071, EC 2.4.2.17). Catalysed by ATP phosphoribosyltransferase: hisG (ACOM2C_00940).
N-(5'-Phospho-D-1'-ribulosylformimino)-5-amino-1-(5''-phospho-D-ribosyl)-4-imidazolecarboxamide <=> D-erythro-1-(Imidazol-4-yl)glycerol 3-phosphate. N-(5'-Phospho-D-1'-ribulosylformimino)-5-amino-1-(5''-phospho-D-ribosyl)-4-imidazolecarboxamide + L-Glutamine <=> D-erythro-1-(Imidazol-4-yl)glycerol 3-phosphate + 1-(5'-Phosphoribosyl)-5-amino-4-imidazolecarboxamide + L-Glutamate (R04558, EC 4.3.2.10). Catalysed by imidazole glycerol-phosphate synthase subunit HisF: hisF (ACOM2C_00945).
Hydrogen peroxide <=> Oxygen. 2 Hydrogen peroxide <=> Oxygen + 2 H2O (R00009, EC 1.11.1.6). Catalysed by catalase: ACOM2C_08865.
Glycine <=> L-Serine. 5,10-Methylenetetrahydrofolate + Glycine + H2O <=> Tetrahydrofolate + L-Serine (R00945, EC 2.1.2.1). Catalysed by glycine hydroxymethyltransferase: glyA (ACOM2C_01825).
Glycine <=> Ammonia. Glycine + Tetrahydrofolate + NAD+ <=> 5,10-Methylenetetrahydrofolate + Ammonia + CO2 + NADH + H+ (R01221, EC 1.4.1.27). Catalysed by dihydrolipoyl dehydrogenase: lpdA (ACOM2C_00570); glycine cleavage system H protein: gcvH (ACOM2C_00190), gcvH (ACOM2C_15965).
5-Amino-6-(1-D-ribitylamino)uracil + L-3,4-Dihydroxybutan-2-one 4-phosphate <=> 6,7-Dimethyl-8-(D-ribityl)lumazine. 5-Amino-6-(1-D-ribitylamino)uracil + L-3,4-Dihydroxybutan-2-one 4-phosphate <=> 6,7-Dimethyl-8-(D-ribityl)lumazine + 2 H2O + Orthophosphate (R04457, EC 2.5.1.78). Catalysed by 6,7-dimethyl-8-ribityllumazine synthase: ribH (ACOM2C_00930).
4-(Cytidine 5'-diphospho)-2-C-methyl-D-erythritol <=> 2-Phospho-4-(cytidine 5'-diphospho)-2-C-methyl-D-erythritol. 4-(Cytidine 5'-diphospho)-2-C-methyl-D-erythritol + ATP <=> 2-Phospho-4-(cytidine 5'-diphospho)-2-C-methyl-D-erythritol + ADP (R05634, EC 2.7.1.148). Catalysed by 4-diphosphocytidyl-2-C-methyl-D-erythritol kinase: ACOM2C_18105.
Indoleglycerol phosphate <=> Indole. Indoleglycerol phosphate <=> Indole + D-Glyceraldehyde 3-phosphate (R02340, EC 4.2.1.20). Catalysed by tryptophan synthase alpha chain: trpA (ACOM2C_00990).
L-Aspartate 4-semialdehyde <=> (2S,4S)-4-Hydroxy-2,3,4,5-tetrahydrodipicolinate. L-Aspartate 4-semialdehyde + Pyruvate <=> (2S,4S)-4-Hydroxy-2,3,4,5-tetrahydrodipicolinate + H2O (R10147, EC 4.3.3.7). Catalysed by 4-hydroxy-tetrahydrodipicolinate synthase: dapA (ACOM2C_19265).
meso-2,6-Diaminoheptanedioate <=> L-Lysine. meso-2,6-Diaminoheptanedioate <=> L-Lysine + CO2 (R00451, EC 4.1.1.20). Catalysed by diaminopimelate decarboxylase: lysA (ACOM2C_06345).
3-Dehydroquinate <=> 3-Dehydroshikimate. 3-Dehydroquinate <=> 3-Dehydroshikimate + H2O (R03084, EC 4.2.1.10). Catalysed by 3-dehydroquinate dehydratase II: aroQ (ACOM2C_09820).
Ammonia <=> L-Glutamine. ATP + L-Glutamate + Ammonia <=> ADP + Orthophosphate + L-Glutamine (R00253, EC 6.3.1.2). Catalysed by glutamine synthetase: glnA (ACOM2C_00505).
Indoleglycerol phosphate <=> L-Tryptophan. L-Serine + Indoleglycerol phosphate <=> L-Tryptophan + D-Glyceraldehyde 3-phosphate + H2O (R02722, EC 4.2.1.20). Catalysed by tryptophan synthase alpha chain: trpA.
3-Methyl-2-oxobutanoic acid <=> 2-Dehydropantoate. 5,10-Methylenetetrahydrofolate + 3-Methyl-2-oxobutanoic acid + H2O <=> Tetrahydrofolate + 2-Dehydropantoate (R01226, EC 2.1.2.11). Catalysed by 3-methyl-2-oxobutanoate hydroxymethyltransferase: panB (ACOM2C_00460).
Prephenate <=> Phenylpyruvate. Prephenate <=> Phenylpyruvate + H2O + CO2 (R01373, EC 4.2.1.51). Catalysed by prephenate dehydratase: pheA (ACOM2C_13215).
Phenylpyruvate <=> L-Phenylalanine. L-Phenylalanine + 2-Oxoglutarate <=> Phenylpyruvate + L-Glutamate (R00694, EC 2.6.1.1). Catalysed by aspartate aminotransferase: ACOM2C_19045.
L-Arogenate <=> L-Phenylalanine. L-Arogenate <=> L-Phenylalanine + H2O + CO2 (R00691, EC 4.2.1.51). Catalysed by prephenate dehydratase: pheA.
Acetaldehyde <=> Acetate. Acetaldehyde + NAD+ + H2O <=> Acetate + NADH + H+ (R00710, EC 1.2.1.3). Catalysed by aldehyde dehydrogenase (NAD+): ACOM2C_04685.
L-Aspartate <=> Oxaloacetate. L-Aspartate + 2-Oxoglutarate <=> Oxaloacetate + L-Glutamate (R00355, EC 2.6.1.1). Catalysed by aspartate aminotransferase: ACOM2C_19045.
Phosphoenolpyruvate + Glycerone <=> Pyruvate + Glycerone phosphate (R01012, EC 2.7.1.121). Catalysed by phosphoenolpyruvate---glycerone phosphotransferase subunit DhaK: dhaK (ACOM2C_13385).
Pyruvate <=> Phosphoenolpyruvate. ATP + Pyruvate + H2O <=> AMP + Phosphoenolpyruvate + Orthophosphate (R00199, EC 2.7.9.2). Catalysed by pyruvate, water dikinase: ACOM2C_13025.
Pyruvate <=> Acetyl-CoA. Pyruvate + CoA + NAD+ <=> Acetyl-CoA + CO2 + NADH + H+ (R00209, EC 1.2.1.104). Catalysed by dihydrolipoyl dehydrogenase: lpdA; pyruvate dehydrogenase E2 component (dihydrolipoyllysine-residue acetyltransferase): sucB (ACOM2C_00565).
L-Tyrosine <=> 3-(4-Hydroxyphenyl)pyruvate. L-Tyrosine + 2-Oxoglutarate <=> 3-(4-Hydroxyphenyl)pyruvate + L-Glutamate (R00734, EC 2.6.1.1). Catalysed by aspartate aminotransferase: ACOM2C_19045.
2-Oxoglutarate <=> Succinyl-CoA. 2-Oxoglutarate + CoA + NAD+ <=> Succinyl-CoA + CO2 + NADH + H+ (R08549, EC 1.2.1.105). Catalysed by dihydrolipoyl dehydrogenase: lpdA.
N-Acetyl-L-glutamate <=> N-Acetyl-L-glutamate 5-phosphate. ATP + N-Acetyl-L-glutamate <=> ADP + N-Acetyl-L-glutamate 5-phosphate (R02649, EC 2.7.2.8). Catalysed by acetylglutamate kinase: argB (ACOM2C_19575).
2-(2'-Methylthio)ethylmalic acid <=> 3-(2'-Methylthio)ethylmalic acid (R08620, EC 4.2.1.170). Catalysed by 3-isopropylmalate/(R)-2-methylmalate dehydratase large subunit: leuC.
2-Phospho-D-glycerate <=> Phosphoenolpyruvate. 2-Phospho-D-glycerate <=> Phosphoenolpyruvate + H2O (R00658, EC 4.2.1.11). Catalysed by enolase 1/2/3: eno (ACOM2C_17775).
Ammonia <=> L-Glutamine. L-Glutamine + H2O <=> L-Glutamate + Ammonia (R00256, EC 3.5.1.2). Catalysed by phosphoribosylformylglycinamidine synthase subunit PurQ / glutaminase: purQ (ACOM2C_14690).
Links D-Glyceraldehyde and D-Glycerate. D-Glyceraldehyde + NAD+ + H2O <=> D-Glycerate + NADH + H+ (R01752, EC 1.2.1.3). Catalysed by aldehyde dehydrogenase (NAD+): ACOM2C_04685.
ADP <=> ATP. ATP + NDP <=> ADP + Nucleoside triphosphate (R00331, EC 2.7.4.6). Catalysed by nucleoside-diphosphate kinase: ndk (ACOM2C_04795).
D-Ribulose 5-phosphate <=> D-Xylulose 5-phosphate (R01529, EC 5.1.3.1). Catalysed by ribulose-phosphate 3-epimerase: rpe (ACOM2C_00905).
D-Fructose 6-phosphate <=> D-Fructose 1,6-bisphosphate. ATP + D-Fructose 6-phosphate <=> ADP + D-Fructose 1,6-bisphosphate (R00756, EC 2.7.1.11). Catalysed by ATP-dependent phosphofructokinase / diphosphate-dependent phosphofructokinase: ACOM2C_08460.
D-Fructose 1,6-bisphosphate <=> Glycerone phosphate + D-Glyceraldehyde 3-phosphate (R01068, EC 4.1.2.13). Catalysed by fructose-bisphosphate aldolase, class II: fbaA (ACOM2C_14540).
D-Glyceraldehyde 3-phosphate + Sedoheptulose 7-phosphate <=> D-Erythrose 4-phosphate + D-Fructose 6-phosphate. Sedoheptulose 7-phosphate + D-Glyceraldehyde 3-phosphate <=> D-Erythrose 4-phosphate + D-Fructose 6-phosphate (R08575, EC 2.2.1.2). Catalysed by transaldolase: tal (ACOM2C_03145).
D-Fructose 6-phosphate <=> D-Fructose 1,6-bisphosphate. Diphosphate + D-Fructose 6-phosphate <=> Orthophosphate + D-Fructose 1,6-bisphosphate (R00764, EC 2.7.1.90). Catalysed by ATP-dependent phosphofructokinase / diphosphate-dependent phosphofructokinase: ACOM2C_08460.
2-Oxoadipate <=> Glutaryl-CoA. 2-Oxoadipate + CoA + NAD+ <=> Glutaryl-CoA + CO2 + NADH + H+ (R01933, EC 1.2.1.-). Catalysed by dihydrolipoyl dehydrogenase: lpdA.
Indole <=> L-Tryptophan. L-Serine + Indole <=> L-Tryptophan + H2O (R00674, EC 4.2.1.20). Catalysed by tryptophan synthase alpha chain: trpA.
L-Homoserine <=> O-Succinyl-L-homoserine. Succinyl-CoA + L-Homoserine <=> CoA + O-Succinyl-L-homoserine (R01777, EC 2.3.1.46). Catalysed by homoserine O-acetyltransferase/O-succinyltransferase: metX (ACOM2C_18600).
Succinate <=> Fumarate. Quinone + Succinate <=> Hydroquinone + Fumarate (R02164, EC 1.3.5.1). Catalysed by succinate dehydrogenase cytochrome b subunit: sdhC (ACOM2C_17685).
Ethanol <=> Acetaldehyde. Ethanol + NAD+ <=> Acetaldehyde + NADH + H+ (R00754, EC 1.1.1.1). Catalysed by alcohol dehydrogenase, propanol-preferring: adhP (ACOM2C_08890).
(S)-3-Hydroxybutanoyl-CoA <=> Crotonoyl-CoA. (S)-3-Hydroxybutanoyl-CoA <=> Crotonoyl-CoA + H2O (R03026, EC 4.2.1.17). Catalysed by enoyl-CoA hydratase: ACOM2C_14250.
5-Phosphoribosylamine <=> 5'-Phosphoribosylglycinamide. ATP + 5-Phosphoribosylamine + Glycine <=> ADP + Orthophosphate + 5'-Phosphoribosylglycinamide (R04144, EC 6.3.4.13). Catalysed by phosphoribosylamine---glycine ligase: purD (ACOM2C_09895).
5'-Phosphoribosyl-N-formylglycinamide <=> 2-(Formamido)-N1-(5'-phosphoribosyl)acetamidine. ATP + 5'-Phosphoribosyl-N-formylglycinamide + L-Glutamine + H2O <=> ADP + Orthophosphate + 2-(Formamido)-N1-(5'-phosphoribosyl)acetamidine + L-Glutamate (R04463, EC 6.3.5.3). Catalysed by phosphoribosylformylglycinamidine synthase subunit PurS: purS (ACOM2C_14695); phosphoribosylformylglycinamidine synthase subunit PurQ / glutaminase: purQ.
5-Carboxyamino-1-(5-phospho-D-ribosyl)imidazole <=> 1-(5-Phospho-D-ribosyl)-5-amino-4-imidazolecarboxylate (R07405, EC 5.4.99.18). Catalysed by 5-(carboxyamino)imidazole ribonucleotide mutase: purE (ACOM2C_17970).
1-(5'-Phosphoribosyl)-5-amino-4-(N-succinocarboxamide)-imidazole <=> 1-(5'-Phosphoribosyl)-5-amino-4-imidazolecarboxamide. 1-(5'-Phosphoribosyl)-5-amino-4-(N-succinocarboxamide)-imidazole <=> Fumarate + 1-(5'-Phosphoribosyl)-5-amino-4-imidazolecarboxamide (R04559, EC 4.3.2.2). Catalysed by adenylosuccinate lyase: purB (ACOM2C_12225).
(2S,3S)-3-Hydroxy-2-methylbutanoyl-CoA <=> 2-Methylbut-2-enoyl-CoA. (2S,3S)-3-Hydroxy-2-methylbutanoyl-CoA <=> 2-Methylbut-2-enoyl-CoA + H2O (R04204, EC 4.2.1.17). Catalysed by enoyl-CoA hydratase: ACOM2C_14250.
UDP-glucose <=> D-Glucose 1-phosphate. UTP + D-Glucose 1-phosphate <=> Diphosphate + UDP-glucose (R00289, EC 2.7.7.9). Catalysed by UTP--glucose-1-phosphate uridylyltransferase: galU (ACOM2C_07830), galU (ACOM2C_09190).
alpha,alpha'-Trehalose 6-phosphate <=> alpha,alpha-Trehalose. alpha,alpha'-Trehalose 6-phosphate + H2O <=> alpha,alpha-Trehalose + Orthophosphate (R02778, EC 3.1.3.12). Catalysed by trehalose 6-phosphate phosphatase: otsB (ACOM2C_15650).
(S)-3-Methyl-2-oxopentanoic acid + Enzyme N6-(lipoyl)lysine <=> [Dihydrolipoyllysine-residue (2-methylpropanoyl)transferase] S-(2-methylbutanoyl)dihydrolipoyllysine + CO2 (R04225, EC 1.2.4.4). Catalysed by 2-oxoisovalerate dehydrogenase E1 component subunit alpha: ACOM2C_05970, pdhA (ACOM2C_18865).
Enzyme N6-(dihydrolipoyl)lysine + NAD+ <=> Enzyme N6-(lipoyl)lysine + NADH + H+ (R07618, EC 1.8.1.4). Catalysed by dihydrolipoyl dehydrogenase: lpdA.

The pathway described above: Biosynthesis of secondary metabolites - Pseudarthrobacter sp. So.54
KEGG pathway psso01110
Class: Pathway map
